One subsystem of KBase model GCF_000023905.1, a genome-scale metabolic model of Leptotrichia buccalis C-1013-b: 4 reactions and 5 genes.
The model file names no subsystems; reactions are grouped by the subsystem or pathway that their identifiers have in BiGG, VMH, KEGG or MetaCyc, so a group may be only a fragment of its pathway.

reaction | equation | compartment | EC | gene rule | PMID
D-erythrose 4-phosphate:NAD+ oxidoreductase | H2O + NAD + D-Erythrose4-phosphate → NADH + 2 H+ + 4-Phosphoerythronate | cytosol | 1.2.1.72 | LEBU_RS00565 | -
NAD-dependent threonine 4-phosphate dehydrogenase | NAD + 4-(Phosphonooxy)-threonine ⇌ NADH + H+ + 2-Amino-3-oxo-4-phosphonooxybutyrate | cytosol | 1.1.1.262 | LEBU_RS08785 | -
O-Phospho-4-hydroxy-L-threonine phospho-lyase (adding water) | H2O + 4-(Phosphonooxy)-threonine → Phosphate + 4-Hydroxy-L-threonine | cytosol | 4.2.3.1 | LEBU_RS04410 | -
Pyridoxal 5-phosphate synthase | L-Glutamine + Glyceraldehyde3-phosphate + D-Ribulose5-phosphate → 3 H2O + Phosphate + Pyridoxal phosphate + L-Glutamate + H+ | cytosol | - | LEBU_RS07440 or LEBU_RS07445 | -

Genes: LEBU_RS00565, LEBU_RS08785, LEBU_RS04410, LEBU_RS07440, LEBU_RS07445

Subsystem: Vitamin B6 metabolism